Reactions with no subsystem in Prevotella denticola
Subsystem of 28129.57 (emmamglass/ProbioticsAndWomensHealth), a genome-scale metabolic model of Prevotella denticola. It holds 96 reactions and 96 genes.
The model names genes by KEGG entries, such as psf:PSE_3210. These are probably homologs, not this organism's own genes.

1. tRNA-guanine:queuine tRNA-ribosyltransferase, EC 2.4.2.29
   Base Q + tRNA guanine ⇌ tRNA queuine + Guanine  (cytosol)
   Genes: psf:PSE_3210 or pdn:HMPREF9137_1405

2. N-Acetylmuramoyl-Ala amidohydrolase, EC 3.5.1.28
   N-Acetylmuramoyl-Ala + H2O ⇌ N-Acetyl-D-muramoate + L-Alanine  (cytosol)
   Genes: pdn:HMPREF9137_2497 or pit:PIN17_A0031 or aso:SFBmNL_00249 or lys:LBYS11_15145 or stj:SALIVA_1009 or kzo:NCTC404_02059 or afla:FHG64_01435

3. Protein biosynthesis
   0.5 L-Alanine + 0.25 L-Arginine + 0.5 L-Asparagine + 0.5 L-Aspartate + 0.05 L-Cysteine + 0.25 L-Glutamine + 0.5 L-Glutamate + 0.5 Glycine + 0.05 L-Histidine + 0.5 L-Isoleucine + 0.5 L-Leucine + 0.5 L-Lysine + 0.25 L-Methionine + 0.5 L-Phenylalanine + 0.25 L-Proline + 0.5 L-Serine + 0.5 L-Threonine + 0.05 L-Tryptophan + 0.25 L-Tyrosine + 0.5 L-Valine + H2O + 20 ATP → Protein biosynthesis + 20 ADP + 20 Phosphate  (cytosol)

4. Biomass Reaction
   0.4 Protein biosynthesis + 0.15 RNA transcription + 0.05 DNA replication + 0.05 Lipid + 0.2 Cell Wall polymer + 0.2 Cofactor Pool + 20 H2O + 20 ATP → Biomass + 20 ADP + 20 Phosphate  (cytosol)

5. Pled, EC 2.7.7.65
   2 GTP ⇌ cdiGMP + 2 PPi + 2 H+  (cytosol)
   Genes: gsb:GSUB_10625 or pseg:D3H65_14115 or sbx:CA265_01480 or ren:EF513_01335 or tam:Theam_0166 or acaa:ACAN_0617 or tjr:TherJR_1765 or spdr:G6053_08990 or pek:FFJ24_001360

6. Phosphodiesterase (Misleading), EC 3.1.4.52
   H2O + cdiGMP ⇌ 5'-Phosphoguanylyl(3'->5')guanosine + H+  (cytosol)
   Genes: van:VAA_03252

7. 1.3.1.10-RXN, EC 1.3.1.104, 1.3.1.39
   Acyl-[acyl-carrier protein] + NADP ⇌ trans-2,3-Dehydroacyl-[acyl-carrier protein] + NADPH + H+  (cytosol)
   Genes: pdn:HMPREF9137_0362

8. 2-oxoglutarate synthase, EC 1.2.7.3
   Succinyl-CoA + CO2 + H+ + Reducedferredoxin ⇌ CoA + 2-Oxoglutarate + Oxidizedferredoxin  (cytosol)
   Genes: pdn:HMPREF9137_1430 or pdn:HMPREF9137_1429 or pdn:HMPREF9137_1431 or pdn:HMPREF9137_0543 or pdn:HMPREF9137_1432 or pdn:HMPREF9137_0542

9. (FeFe)-hydrogenase, EC 1.12.7.2, 1.12.99.-
   2 H+ + 2 Reducedferredoxin ⇌ H2 + 2 Oxidizedferredoxin  (cytosol)
   Genes: mfo:Metfor_0144 or atm:ANT_22050

10. rxn41598_c, EC 1.18.6.2
   12 Reduced-ferredoxins + 40 H2O + 40 ATP + N2 ⇌ 12 Oxidized-ferredoxins + 40 ADP + 40 Phosphate + 2 NH3 + 26 H+ + 3 H2  (cytosol)

11. Fructokinase, EC 2.7.1.1, 2.7.1.4
   ATP + D-Fructose ⇌ D-fructose-6-phosphate + ADP + H+  (cytosol)
   Genes: pdn:HMPREF9137_0674 or pdn:HMPREF9137_0678

12. Hydrogen Sulfide Nadp Oxidoreductase
   H2S + 3 H2O + NADP ⇌ NADPH + 5 H+ + Sulfite  (cytosol)
   Genes: nbl:GJV52_11805 or rpc:RPC_0660

13. O3-Acetyl-L-serine acetate-lyase (adding hydrogen sulfide), EC 2.5.1.47, 2.5.1.49
   H2S2O3 + O-Acetyl-L-serine + trdrd ⇌ Acetate + H+ + Sulfite + L-Cysteine + trdox  (cytosol)
   Genes: pfla:Pflav_073950 or pdn:HMPREF9137_0236 or pdn:HMPREF9137_0235

14. Alpha-Amylase, Amy3, Putative / 1,4-Alpha-D-Glucan Glucanohydrolase, Putative, EC 3.2.1.1
   Starch ⇌ Dextrin  (cytosol)
   Genes: pdn:HMPREF9137_0735 or pdn:HMPREF9137_1000 or pdn:HMPREF9137_0421 or gct:GC56T3_2854 or arv:C7N77_07575 or pdn:HMPREF9137_1481 or pfus:ADJ77_06705

15. ATP:N-acetyl-D-glucosamine 1-phosphotransferase, EC 2.7.1.162
   ATP + N-Acetyl-beta-D-glucosamine ⇌ 2-acetamido-2-deoxy-1-O-phosphonato-alpha-D-glucopyranose + ADP + H+  (cytosol)
   Genes: pfus:ADJ77_02985 or neo:CYG48_15155

16. ATP:N-acetyl-D-hexosamine 1-phosphotransferase, EC 2.7.1.162
   N-Acetyl-D-hexosamine + ATP ⇌ 2-acetamido-2-deoxy-1-O-phosphonato-alpha-D-glucopyranose + ADP + H+  (cytosol)
   Genes: arca:HC352_08700

17. NADH:(quinone-acceptor) oxidoreductase, EC 1.6.5.2
   Vitamin K + NADH + H+ ⇌ Reduced Vitamin K + NAD  (cytosol)
   Genes: dwd:DSCW_49790

18. 3'(2'),5'-BISPHOSPHATE-NUCLEOTIDASE-RXN, EC 3.1.3.7
   H2O + Adenosine 3-5-bisphosphate → Phosphate + AMP  (cytosol)
   Genes: dal:Dalk_2742 or pdn:HMPREF9137_1071 or kst:KSMBR1_2007

19. Melibiose Galactohydrolase (Glc-A)
   H2O + Melibiose ⇌ Galactose + ALPHA-D-GLUCOSE  (cytosol)
   Genes: pdn:HMPREF9137_0438

20. B-Galactosidase, EC 3.2.1.108, 3.2.1.23
   Galactose + D-Glucose → LACT + H2O  (cytosol)
   Genes: alus:STSP2_02529 or lrs:PX52LOC_03356 or pdn:HMPREF9137_1735 or pdn:HMPREF9137_2183 or fmg:HYN48_03960 or lpy:FIV34_05665 or pdn:HMPREF9137_0566

21. 4-O-beta-D-mannopyranosyl-D-glucopyranose:phosphate alpha-D-mannosyltransferase, EC 2.4.1.281
   D-Mannose1-phosphate + ALPHA-D-GLUCOSE → (Glc)1 (Man)1 + Phosphate  (cytosol)
   Genes: pdn:HMPREF9137_1951 or stq:Spith_0081

22. Monocarboxylic acid amide amidohydrolase, EC 3.5.1.4
   Monocarboxylic acid amide + H2O ⇌ Carboxylic acid + NH3  (cytosol)
   Genes: lagg:B0E33_10030

23. Udp Glucose Nad 6 Oxidoreductase
   UDP-glucose + H2O + NAD → NADH + 4 H+ + UDPglucuronate  (cytosol)
   Genes: pdn:HMPREF9137_1465

24. Alpha-D-Glucuronate:N-Acetyl-Beta-D-Galactosaminyl-(1->4)-Beta-D-Glucuronosyl-Proteoglycan 3-Beta-Glucuronosyltransferase, EC 2.4.1.226
   N-Acetyl-beta-D-galactosaminyl-(1->4)-beta-D- glucuronosylproteoglycan + UDPglucuronate ⇌ beta-D-Glucuronosyl-(1->3)-N-acetyl-beta-D-galactosaminyl-(1->4)- beta-D-glucuronosylproteoglycan + UDP  (cytosol)
   Genes: pmu:PM0775 or fbl:Fbal_0446 or this:HZT40_01845

25. Cellobiose 2-epimerase, EC 5.1.3.11
   beta-Cellobiose ⇌ D-Glucosyl-D-mannose  (cytosol)
   Genes: pdn:HMPREF9137_1953

26. dTDPglucose 4-epimerase, EC 5.1.3.2
   dTDPglucose ⇌ dTDP-galactose  (cytosol)
   Genes: bic:LMTR13_10810 or pdn:HMPREF9137_2369 or pet:PEIBARAKI_6734

27. Atp:L-Selenomethione S-Adenosyltransferase, EC 2.5.1.6
   H2O + ATP + Selenomethionine ⇌ Se-Adenosylselenomethionine + Phosphate + PPi + H+  (cytosol)
   Genes: pdn:HMPREF9137_0431

28. UDP-glucose:ditrans,octacis-undecaprenyl-phosphate glucose phosphotransferase, EC 2.7.8.31
   (2Z,6Z,10Z,14Z,18Z,22Z,26Z,30Z,34E,38E)-3,7,11,15,19,23,27,31,35,39,43-undecamethyltetratetraconta-2,6,10,14,18,22,26,30,34,38,42-undecaen-1-yl phosphate + UDP-glucose ⇌ alpha-D-Glucopyranosyl-diphospho-ditrans,octacis-undecaprenol + UMP  (cytosol)
   Genes: bbt:BBta_1068 or bxy:BXY_01710

29. Purine-Nucleoside:Phosphate Ribosyltransferase, EC 2.4.2.1
   Purine + Ribose 1-phosphate → Nebularine + Phosphate  (cytosol)
   Genes: pdn:HMPREF9137_1194

30. [enzyme]-S-sulfanylcysteine:tRNA-uridine sulfurtransferase(ATP-hydrolysing), EC 2.8.1.4
   tRNA uridine + C15812 + ATP ⇌ tRNA containing s2U + C15811 + PPi + AMP  (cytosol)
   Genes: btho:Btheta7330_03208

31. Dihydrolipoamide Dehydrogenase, EC 1.8.1.4
   Dihydrolipoamide + NAD ⇌ NADH + H+ + Lipoamide  (cytosol)
   Genes: pdn:HMPREF9137_2189

32. 3-Methyl-2-Oxobutanoate:Lipoamide Oxidoreductase(Decarboxylating And Acceptor-2-Methylpropanoylating), EC 1.2.4.4
   Lipoamide + H+ + 3-Methyl-2-oxobutanoate → S-(2-Methylpropionyl)-dihydrolipoamide + CO2  (cytosol)
   Genes: stq:Spith_2022

33. 2-oxoisovalerate dehydrogenase, putative / 3-methyl-2-oxobutanoate dehydrogenase, putative / branched-chain alpha-keto acid dehydrogenase E1 alpha subunit, putative, EC 1.2.4.4
   2-Oxo-3-methylvalerate + H+ + Lipoamide ⇌ S-(2-Methylbutanoyl)-dihydrolipoamide + CO2  (cytosol)
   Genes: stq:Spith_2022

34. Nicotinate Nucleotide Pyrophosphate Phosphoribosyltransferase Carboxylating
   H+ + 5 PRPP + 3 Quinolinate → 13 CO + 6 PPi + 3 Nicotinate ribonucleotide  (cytosol)
   Genes: pdn:HMPREF9137_0206

35. 4-(phosphonooxy)threonine:NAD oxidoreductase, EC 1.1.1.262
   NAD + 4-(Phosphonooxy)-threonine → NADH + CO2 + 3-Amino-2-oxopropyl phosphate  (cytosol)
   Genes: rhj:HZY79_12550 or pdn:HMPREF9137_1510

36. rxn03282, EC 1.1.1.1
   5beta-Cholestane-3alpha,7alpha,26-triol + NAD ⇌ 3alpha,7alpha-Dihydroxy-5beta-cholestan-26-al + NADH + H+  (cytosol)
   Genes: lli:uc509_1501

37. Histidinol dehydrogenase, EC 1.1.1.23
   H2O + 2 NAD + L-Histidinol ⇌ 2 NADH + 3 H+ + L-Histidine  (cytosol)
   Genes: tpi:TREPR_3204

38. Udp-N-Acetyl-D-Galactosamine:D-Glucuronyl-N-Acetyl-1,3-Beta-D-Galactosaminylproteoglycan Beta-1,4-N-Acetylgalactosaminyltransferase, EC 2.4.1.175
   D-Glucuronyl-N-acetyl-1,3-beta-D-galactosaminylproteoglycan + UDP-N-acetyl-D-galactosamine ⇌ N-Acetyl-beta-D-galactosaminyl-1,4-beta-D-glucuronyl-N-acetyl-1,3- beta-D-galactosaminylproteoglycan + UDP  (cytosol)
   Genes: pmu:PM0775 or fbl:Fbal_0446 or this:HZT40_01845

39. CTP:tRNA cytidylyltransferase, EC 2.7.7.72
   tRNA with a 3' cytidine + CTP ⇌ tRNA with a 3' CC + PPi + H+  (cytosol)
   Genes: fjo:Fjoh_4906 or xop:PXO_04446

40. ATP:tRNA adenylyltransferase, EC 2.7.7.72
   tRNA with a 3' CC + ATP ⇌ tRNA with a 3' CCA end + PPi + H+  (cytosol)
   Genes: fjo:Fjoh_4906 or xop:PXO_04446

41. R05617_c
   37 1-4-Dihydroxy-2-naphthoate + 14 Farnesylfarnesylgeraniol ⇌ 27 CO2 + 14 PPi + 135 H+ + 47 2dmmq7  (cytosol)
   Genes: pdn:HMPREF9137_0214

42. Protein N6 Octanoyl Lysine Sulfur Sulfurtransferase
   2 S + S-Adenosyl-L-methionine + Protein N6-(octanoyl)lysine ⇌ Protein N6-(lipoyl)lysine + L-Methionine + H+ + 5'-Deoxyadenosine  (cytosol)
   Genes: pdn:HMPREF9137_0254

43. B-Ketoacyl Synthetase (Octadecanoate)
   16 NADPH + Acetyl-CoA + 23 H+ + 8 Malonyl-CoA → ocdca + 7 H2O + 16 NADP + 9 CoA + 8 CO2  (cytosol)

44. Lysophospholipase L1 (2-acylglycerophosphotidate, n-C18:0) (periplasm), EC 3.1.1.5
   1-octadecanoyl-sn-glycerol 3-phosphate + H2O ⇌ H+ + Glycerol-3-phosphate + ocdca  (cytosol)

45. Lysophospholipase L2 (2-acylglycerophosphotidate, n-C16:0), EC 3.1.1.5
   2-hexadecanoyl-sn-glycerol 3-phosphate + H2O ⇌ 2 H+ + Glycerol-3-phosphate + Palmitate  (cytosol)

46. glycerol-3-phosphate acyltransferase (C14:0), EC 2.3.1.15
   Glycerol-3-phosphate + Myristoyl-ACP ⇌ ACP + 1-tetradecanoyl-sn-glycerol 3-phosphate  (cytosol)

47. 1-tetradecanoyl-sn-glycerol 3-phosphate O-acyltransferase (n-C14:0), EC 2.3.1.51
   1-tetradecanoyl-sn-glycerol 3-phosphate + H+ + Myristoyl-ACP ⇌ 1,2-ditetradecanoyl-sn-glycerol 3-phosphate + ACP  (cytosol)

48. CDP-diacylglycerol synthetase (n-C14:0), EC 2.7.7.41
   1,2-ditetradecanoyl-sn-glycerol 3-phosphate + CTP ⇌ CDP-1,2-ditetradecanoylglycerol + PPi + H+  (cytosol)

49. Phosphatidylglycerol synthase (n-C14:0), EC 2.7.8.5
   Glycerol-3-phosphate + CDP-1,2-ditetradecanoylglycerol ⇌ CMP + Phosphatidylglycerophosphate ditetradecanoyl  (cytosol)

50. Lipid composition
   0.005 Phosphatidylglycerophosphate ditetradecanoyl + 0.005 Phosphatidylglycerophosphate dihexadecanoyl + 0.005 Phosphatidylglycerol dioctadecanoyl + 0.005 Diglucosyl-1,2 dipalmitoylglycerol + 0.005 Diglucosyl-1,2 dimyristoylglycerol + 0.005 Monoglucosyl-1,2 dipalmitoylglycerol + 0.005 Monoglucosyl-1,2 dimyristoylglycerol → Lipid  (cytosol)

51. diacylglycerol kinase (n-C14:0), EC 2.7.1.107
   ATP + 1,2-Diacyl-sn-glycerol ditetradecanoyl ⇌ ADP + 1,2-ditetradecanoyl-sn-glycerol 3-phosphate  (cytosol)

52. Phosphatidylglycerol synthase (n-C16:0), EC 2.7.8.5
   Glycerol-3-phosphate + CDP-1,2-dihexadecanoylglycerol ⇌ CMP + Phosphatidylglycerophosphate dihexadecanoyl  (cytosol)

53. Phospholipase A1 (phosphatidate, n-C16:0) (periplasm), EC 3.1.1.32
   H2O + 1,2-dihexadecanoyl-sn-glycerol 3-phosphate ⇌ H+ + Palmitate + 2-hexadecanoyl-sn-glycerol 3-phosphate  (cytosol)

54. Phospholipase A2 (phosphatidate, n-C18:0) (periplasm), EC 3.1.1.4
   H2O + 1,2-dioctadecanoyl-sn-glycerol 3-phosphate ⇌ 2 H+ + ocdca + 1-octadecanoyl-sn-glycerol 3-phosphate  (cytosol)

55. myristoyl-UDP-glucosyltransferase (monoglucosyl)
   1,2-Diacyl-sn-glycerol ditetradecanoyl + UDP-glucose ⇌ Monoglucosyl-1,2 dimyristoylglycerol + UDP  (cytosol)

56. myristoyl-UDP-glucosyltransferase (diglucosyl)
   UDP-glucose + Monoglucosyl-1,2 dimyristoylglycerol ⇌ UDP + Diglucosyl-1,2 dimyristoylglycerol  (cytosol)

57. 4-Aminobenzoate Hydroxylase, EC 1.14.13.27
   NADH-P-OR-NOP + O2 + 2 H+ + ABEE ⇌ NAD(P)+ + H2O + CO2 + p-Aminophenol  (cytosol)

58. alcohol dehydrogenase [NAD(P)+], EC 1.1.1.71
   Fenchyl alcohol + NADP + H+ ⇌ (S)-(-)-Citronellal + NADPH  (cytosol)

59. Aldehyde Dehydrogenase [Nad(P)+], EC 1.2.1.5
   H2O + NADP + (S)-(-)-Citronellal ⇌ NADPH + Decanoate  (cytosol)

60. Sodium Pump, EC 3.6.3.9, 7.2.2.l
   3 Na+ [extracellular] + H2O [extracellular] + ATP [cytosol] + 2 K+ [extracellular] ⇌ 2 K+ [cytosol] + 3 Na+ [cytosol] + ADP [cytosol] + Phosphate [cytosol] + H+ [cytosol]

61. Methenyltetrahydrofolate cyclohydrolase, EC 3.5.4.9
   H2O + 5-Methyltetrahydrofolate → 4 H+ + 10-Formyltetrahydrofolate  (cytosol)

62. protoporphyrinogen oxidase anaerobic
   ProtoporphyrinogenIX ⇌ 6 H+ + Protoporphyrin  (cytosol)

63. protoporphyrinogen oxidase (anaerobic), EC 1.3.3.4
   3 Fumarate + ProtoporphyrinogenIX ⇌ 3 Succinate + Protoporphyrin  (cytosol)

64. Teichoic acid biosynthesis
   N-Acetyl-beta-D-mannosaminyl-1,4-N-acetyl-D- glucosaminyldiphosphoundecaprenol + CDPglycerol → Teichoic acid + CMP  (cytosol)

65. Gram positive cell wall biosynthesis
   1.5 generic peptidoglycan (mass) + 0.05 Teichoic acid → Cell Wall polymer  (cytosol)

66. nitrite oxidase
   O2 + 2 Nitrite → 2 Nitrate + 2 H+  (cytosol)

67. Nitrite:Nitrite Oxidoreductase, EC 1.7.6.1
   3 Nitrite ⇌ H2O + H+ + Nitrate + 2 NO  (cytosol)

68. rxn40643_c, EC 1.14.14.47
   4 O2 + 2 L-Arginine + 4 H+ + 3 Reduced-flavodoxins ⇌ 2 Citrulline + 2 NO + 4 H2O + 3 Oxidized-flavodoxins  (cytosol)

69. nitric oxide, NAD(P)H2:oxygen oxidoreductase, EC 1.14.12.17
   NADH + 2 O2 + 2 NO → NAD + H+ + 2 Nitrate  (cytosol)

70. Cofactor Pool
   0.005 Ca2+ + 0.005 BIOT + 0.005 PAN + 0.005 Pyridoxol + 0.005 Folate + 0.005 Nicotinamide + 0.005 ABEE + 0.005 Riboflavin + 0.005 Thiamin + 0.005 Co2+ + 0.005 Mn2+ + 0.005 Mg + 0.005 Na+ + 0.005 Fe2+ + 0.005 K+ + 0.005 Cl- + 0.005 Acetyl-CoA + 0.0005 CoA + 0.0005 FAD + 0.005 NAD + 0.005 NADH + 0.005 NADP + 0.005 NADPH + 0.005 ATP + 0.005 ADP + 0.5 Phosphate + 0.005 PPi + 0.005 GTP + 0.005 GDP → Cofactor Pool  (cytosol)

71. Benzoate,NADH:oxygen oxidoreductase (1,2-hydroxylating,, EC 1.14.12.10
   Benzoate + NADH + O2 → NAD + CO2 + Catechol  (cytosol)

72. Peptidoglycan synthesis
   Undecaprenyl-diphospho-N-acetylmuramoyl-(N-acetylglucosamine)-L-alanyl-gamma-D-glutamyl-L-lysyl-D-alanyl-D-alanine + Undecaprenyl-diphospho-N-acetylmuramoyl--N-acetylglucosamine-L-ala-D-glu-meso-2-6-diaminopimeloyl-D-ala-D-ala + 4 ATP + H2O → generic peptidoglycan (mass) + Bactoprenyl diphosphate + 0.5 D-Alanine + 4 ADP + 4 Phosphate  (cytosol)

73. L-aminoadipate-semialdehyde dehydrogenase (NADPH), EC 1.2.1.95
   ATP + NADPH + L-2-Aminoadipate ⇌ 2-Aminoadipate 6-semialdehyde + NADP + PPi + AMP  (cytosol)

74. L-lysine:oxygen 6-oxidoreductase (deaminating), EC 1.4.3.20
   H2O + O2 + L-Lysine ⇌ NH3 + H2O2 + 2-Aminoadipate 6-semialdehyde  (cytosol)

75. Fatty acid oxidation (Dodecanoate, Lauric Acid, C12:0)
   5 NADH + PPi + AMP + 6 Acetyl-CoA + 6 H+ + 5 FADH2 → 5 H2O + ATP + 5 NAD + 6 CoA + 5 FAD + ddca  (cytosol)

76. Lumped Isoleucine Synthesis, EC 1.1.1.86, 4.2.1.9
   2-Aceto-2-hydroxybutanoate + NADPH + H+ ⇌ H2O + NADP + 3MOP  (cytosol)

77. palmitoyl-UDP-glucosyltransferase (monoglucosyl)
   1,2-Diacyl-sn-glycerol dihexadecanoyl + UDP-glucose ⇌ UDP + Monoglucosyl-1,2 dipalmitoylglycerol  (cytosol)

78. palmitoyl-UDP-glucosyltransferase (diglucosyl)
   UDP-glucose + Monoglucosyl-1,2 dipalmitoylglycerol ⇌ UDP + Diglucosyl-1,2 dipalmitoylglycerol  (cytosol)

79. RNA transcription
   0.5 CTP + 0.5 UTP + 2 ATP + 0.5 GTP + H2O → RNA transcription + 2 ADP + 2 Phosphate + PPi  (cytosol)

80. diacylglycerol kinase (n-C16:0), EC 2.7.1.107
   ATP + 1,2-Diacyl-sn-glycerol dihexadecanoyl ⇌ ADP + 1,2-dihexadecanoyl-sn-glycerol 3-phosphate  (cytosol)

81. CDP-diacylglycerol synthetase (n-C16:0), EC 2.7.7.41
   1,2-dihexadecanoyl-sn-glycerol 3-phosphate + CTP ⇌ CDP-1,2-dihexadecanoylglycerol + PPi + H+  (cytosol)

82. rxn47401_c
   GTP + H+ + dTMP ⇌ GDP + dTDP  (cytosol)

83. DNA replication
   dATP + 0.5 dCTP + TTP + 0.5 dGTP + 4 ATP + H2O → DNA replication + 4 ADP + 4 Phosphate + PPi  (cytosol)

84. Fatty acid oxidation (n-C16:0)
   7 NADH + PPi + AMP + 8 Acetyl-CoA + 8 H+ + 7 FADH2 → 7 H2O + ATP + 7 NAD + 8 CoA + 7 FAD + Palmitate  (cytosol)

85. rxn11036
   H2O + ATP + CO2 + Dimethylacryloyl-CoA → ADP + Phosphate + 2 H+ + 3-Methylglutaconyl-CoA  (cytosol)

86. UTP:Sedoheptulose 7-phosphate 1-phosphotransferase, EC 2.7.1.11
   UTP + Sedoheptulose7-phosphate ⇌ UDP + H+ + Sedoheptulose 1,7-bisphosphate  (cytosol)

87. AMP,sulfite:(acceptor) oxidoreductase, EC 1.8.99.2
   2 Cytochrome c3+ + Selenite + AMP ⇌ 2 Cytochrome c2+ + Adenylylselenate  (cytosol)
   Genes: ruj:E5Z56_09525

88. Cytochrome C Oxidase, EC 1.7.2.1, 1.9.3.1
   O2 + 4 H+ + 4 Cytochrome c2+ ⇌ 2 H2O + 4 Cytochrome c3+  (cytosol)
   Genes: hhy:Halhy_4875

89. Ferrocytochrome C Oxygen Oxidoreductase
   3 O2 + 12 H+ + 4 Cytochrome c2+ ⇌ 6 H2O + 4 Cytochrome c3+  (cytosol)

90. ATP:adenylylsulfate 3'-phosphotransferase, EC 2.7.1.25
   ATP + Adenylylselenate ⇌ 3'-Phosphoadenylylselenate + ADP + H+  (cytosol)
   Genes: sno:Snov_3279 or aar:Acear_2132 or fer:FNB15_04195 or bra:BRADO1063 or nde:NIDE0411

91. UDP-N-acetyl-D-glucosamine:protein-O-beta-N-acetyl-D-glucosaminyl transferase, EC 2.4.1.255
   [Protein]-L-serine + UDP-N-acetylglucosamine ⇌ [Protein]-3-O-(N-acetyl-D-glucosaminyl)-L-serine + UDP  (cytosol)
   Genes: mana:MAMMFC1_02625 or odi:ODI_R2116

92. [protein]-3-O-(N-acetyl-D-glucosaminyl)-L-serine N-acetylglucosaminyl hydrolase, EC 3.2.1.169
   [Protein]-3-O-(N-acetyl-D-glucosaminyl)-L-serine + H2O ⇌ N-Acetyl-D-glucosamine + [Protein]-L-serine  (cytosol)

93. Cyanoglycoside glucohydrolase, EC 3.2.1.21
   Cyanoglycoside + H2O ⇌ Cyanohydrin + D-Glucose  (cytosol)
   Genes: noa:BKM31_32915 or pary:A4V02_09075 or pdn:HMPREF9137_1998

94. UDPglucose:(S)-4-hydroxymandelonitrile beta-D-glucosyltransferase, EC 2.4.1.178, 2.4.1.63, 2.4.1.85
   UDP-glucose + Cyanohydrin ⇌ Cyanoglycoside + UDP  (cytosol)

95. cardiolipin hydrolase (periplasm, n-C18:0)
   cardiolipin tetraoctadecanoyl + H2O ⇌ 1,2-dioctadecanoyl-sn-glycerol 3-phosphate + Phosphatidylglycerol dioctadecanoyl  (cytosol)

96. cardiolipin synthase (periplasmic, n-C18:0)
   2 Phosphatidylglycerol dioctadecanoyl ⇌ Glycerol + cardiolipin tetraoctadecanoyl  (cytosol)

Genes: ruj:E5Z56_09525, psf:PSE_3210, pdn:HMPREF9137_1405, pdn:HMPREF9137_2497, pit:PIN17_A0031, aso:SFBmNL_00249, lys:LBYS11_15145, stj:SALIVA_1009, kzo:NCTC404_02059, afla:FHG64_01435, gsb:GSUB_10625, pseg:D3H65_14115, sbx:CA265_01480, ren:EF513_01335, tam:Theam_0166, acaa:ACAN_0617, tjr:TherJR_1765, spdr:G6053_08990, pek:FFJ24_001360, pdn:HMPREF9137_0362, pdn:HMPREF9137_1430, pdn:HMPREF9137_1429, pdn:HMPREF9137_1431, pdn:HMPREF9137_0543, pdn:HMPREF9137_1432, pdn:HMPREF9137_0542, pdn:HMPREF9137_0674, pdn:HMPREF9137_0678, nbl:GJV52_11805, rpc:RPC_0660, mfo:Metfor_0144, atm:ANT_22050, mana:MAMMFC1_02625, odi:ODI_R2116, pdn:HMPREF9137_0735, pdn:HMPREF9137_1000, pdn:HMPREF9137_0421, gct:GC56T3_2854, arv:C7N77_07575, pdn:HMPREF9137_1481, pfus:ADJ77_06705, alus:STSP2_02529, lrs:PX52LOC_03356, pdn:HMPREF9137_1735, pdn:HMPREF9137_2183, fmg:HYN48_03960, lpy:FIV34_05665, pdn:HMPREF9137_0566, pfus:ADJ77_02985, neo:CYG48_15155, dwd:DSCW_49790, dal:Dalk_2742, pdn:HMPREF9137_1071, kst:KSMBR1_2007, pdn:HMPREF9137_0438, pdn:HMPREF9137_1951, stq:Spith_0081, lagg:B0E33_10030, pdn:HMPREF9137_1465, sno:Snov_3279, aar:Acear_2132, fer:FNB15_04195, bra:BRADO1063, nde:NIDE0411, pdn:HMPREF9137_1953, stq:Spith_2022, bic:LMTR13_10810, pdn:HMPREF9137_2369, pet:PEIBARAKI_6734, pdn:HMPREF9137_0431, bbt:BBta_1068, bxy:BXY_01710, noa:BKM31_32915, pary:A4V02_09075, pdn:HMPREF9137_1998, pfla:Pflav_073950, pdn:HMPREF9137_0236, pdn:HMPREF9137_0235, pdn:HMPREF9137_1194, btho:Btheta7330_03208, pdn:HMPREF9137_2189, pdn:HMPREF9137_0206, van:VAA_03252, rhj:HZY79_12550, pdn:HMPREF9137_1510, arca:HC352_08700, lli:uc509_1501, tpi:TREPR_3204, pmu:PM0775, fbl:Fbal_0446, this:HZT40_01845, fjo:Fjoh_4906, xop:PXO_04446, hhy:Halhy_4875, pdn:HMPREF9137_0214, pdn:HMPREF9137_0254